Luo2022 - iLJ1162-genome-scale metabolic network Shewanella oneidensis MR-1 (matthew169169/aivc): Transport, extracellular
Organism: Shewanella oneidensis MR-1
22 reactions and 51 genes.
The model file names no subsystems; reactions are grouped by the subsystem or pathway that their identifiers have in BiGG, VMH, KEGG or MetaCyc, so a group may be only a fragment of its pathway.

- Succinate [cytosol] + H+ [cytosol] => Succinate [periplasm] + H+ [periplasm]. Transport of succinate extracellular (EC 2.A.56.-.-), encoded by SO_3134 or SO_4417.
- H2O [cytosol] + ATP [cytosol] + Cbl [periplasm] => ADP [cytosol] + Phosphate [cytosol] + H+ [cytosol] + Cbl [cytosol]. Cob(1)alamin transport via ABC system (EC 3.6.3.33), encoded by SO_1033 and SO_1034 and SO_3709 and SO_0815.
- H2O [cytosol] <=> H2O [periplasm]. H2Ot5, encoded by unknown gene.
- NH3 [periplasm] <=> NH3 [cytosol]. Ammonia transport via diffusion, encoded by 211586.77.peg.3613 or SO_0760.
- H+ [periplasm] + L-Isoleucine [periplasm] <=> H+ [cytosol] + L-Isoleucine [cytosol]. Branched chain amino acid:H+ symporter (Isoleucine), encoded by SO_0949.
- H2O + Gly-Leu => Glycine + L-Leucine in the cytosol. Gly-Leu aminopeptidase (EC 3.4.11.2), encoded by SO_1627 or SO_1368 or SO_0959 or SO_1117 or SO_2600 or SO_1059 or SO_1115 or SO_2115 or SO_0876 or SO_2115.
- H+ [periplasm] + Butyrate [periplasm] => H+ [cytosol] + Butyrate [cytosol]. Butyrate transport via proton symport reversible, encoded by SO_1391.
- H+ [periplasm] + L-Lactate [periplasm] <=> H+ [cytosol] + L-Lactate [cytosol]. L-lactate reversible transport via proton symport, encoded by SO_0827 or SO_1522.
- Phosphate [cytosol] + H+ [cytosol] <=> Phosphate [periplasm] + H+ [periplasm]. Inorganic phosphate transporter (EC 2.A.20.-.-), encoded by SO_3771 or SO_1052.
- H+ [periplasm] + Na+ [cytosol] => H+ [cytosol] + Na+ [periplasm]. Proton sodium antiport, encoded by SO_1647 or SO_2537 or SO_1336 or SO_0336 or SO_2481 or SO_1007 or (SO_0935 and (SO_2481 or SO_0336 or SO_1007)) or SO_1366 or SO_2886 or SO_1506.
- L-Glutamate [periplasm] + H+ [periplasm] => L-Glutamate [cytosol] + H+ [cytosol]. GLUt2, encoded by SO_1948 or SO_4004 or SO_0157.
- H+ [periplasm] + HYXN [periplasm] <=> H+ [cytosol] + HYXN [cytosol]. Hypoxanthine ion-coupled transport, encoded by SO_1120 or SO_1236.
- O2 [periplasm] <=> O2 [cytosol]. O2 transport via diffusion, encoded by unknown gene.
- L-Lysine [cytosol] + H+ [periplasm] => L-Lysine [periplasm] + H+ [cytosol]. L lysine transport out via proton antiport reversible, encoded by SO_1716 or SO_2865.
- H+ [periplasm] + Maltose [periplasm] => H+ [cytosol] + Maltose [cytosol]. maltose transport in via proton symport, encoded by SO_2458.
- Pyruvate [periplasm] + H+ [periplasm] <=> Pyruvate [cytosol] + H+ [cytosol]. pyruvate reversible transport via proton symport, encoded by SO_1100.
- Glycine [periplasm] + Na+ [periplasm] => Glycine [cytosol] + Na+ [cytosol]. glycine transport in via sodium symport (periplasm), encoded by SO_0858 or SO_2846 or SO_3541 or SO_3063.
- H+ [periplasm] + Uridine [periplasm] => H+ [cytosol] + Uridine [cytosol]. Uridine permease, encoded by SO_2373 or SO_1214 or SO_4296 or SO_3706 or SO_0093.
- H+ [periplasm] + Guanosine [periplasm] => H+ [cytosol] + Guanosine [cytosol]. Guanosine ion-coupled transport, no gene assigned.
- H+ [periplasm] + Uridine [periplasm] => H+ [cytosol] + Uridine [cytosol]. uridine transport in via proton symport (periplasm), no gene assigned.
- H+ [periplasm] + 2-Hydroxybutyrate [periplasm] => H+ [cytosol] + 2-Hydroxybutyrate [cytosol]. 2-Hydroxybutanoic acid transport via proton symport, no gene assigned.
- H2O + (2S)-1-(ammonioacetyl)pyrrolidine-2-carboxylate => Glycine + L-Proline in the cytosol. RXN0-6988 (EC 3.4.13.18), no gene assigned.